AGORA2 Escherichia coli KTE171: CoA synthesis
Organism: Escherichia coli KTE171
13 reactions and 11 genes.

1. ATP:Pantothenate 4-Phosphotransferase, EC 2.7.1.33
   ATP + pantetheine ⇌ ADP + proton + Pantetheine 4-phosphate  (cytosol)
   Genes: 1182738.3.4_7.peg

2. Phosphopantetheine Adenylyltransferase (Ec 2.7.7.3)
   ATP + proton + Pantetheine 4-phosphate → Dephospho-CoA + Diphosphate  (cytosol)
   Genes: 1182738.3.4367_15.peg

3. Dephospho Coenzyme A Kinase, EC 2.7.1.24
   ATP + Dephospho-CoA → ADP + Coenzyme A + proton  (cytosol)
   Genes: 1182738.3.539_12.peg

4. 2 dehydropantoate formaldehyde lyase 3 methyl 2 oxobutanoate forming
   2-Dehydropantoate ⇌ 3-methyl-2-oxobutanoate + formaldehyde  (cytosol)
   Genes: A31Q_RS21910

5. 3-methyl-2-oxobutanoate hydroxymethyltransferase, EC 2.1.2.11
   3-methyl-2-oxobutanoate + Water + 5,10-Methylenetetrahydrofolate → 2-Dehydropantoate + 5,6,7,8-Tetrahydrofolate  (cytosol)
   Genes: 1182738.3.570.peg

6. 2-dehydropantoate 2-reductase, EC 1.1.1.169
   2-Dehydropantoate + proton + Nicotinamide adenine dinucleotide phosphate - reduced → Nicotinamide adenine dinucleotide phosphate + (R)-Pantoate  (cytosol)
   Genes: 1182738.3.895.peg

7. pantothenate synthase, EC 6.3.2.1
   beta-alanine + ATP + (R)-Pantoate → AMP + proton + (R)-Pantothenate + Diphosphate  (cytosol)
   Genes: 1182738.3.569.peg

8. Pantothenate Kinase, EC 2.7.1.33
   ATP + (R)-Pantothenate → D-4-Phosphopantothenate + ADP + proton  (cytosol)
   Genes: 1182738.3.4_7.peg

9. Phosphopantothenate-Cysteine Ligase, EC 6.3.2.-, 6.3.2.5
   D-4-Phosphopantothenate + ATP + L-cysteine → N-((R)-4-Phosphopantothenoyl)-L-cysteine + AMP + proton + Diphosphate  (cytosol)
   Genes: A31Q_RS01665

10. Phosphopantothenoylcysteine Decarboxylase, EC 4.1.1.36
   N-((R)-4-Phosphopantothenoyl)-L-cysteine + proton → Carbon dioxide + Pantetheine 4-phosphate  (cytosol)
   Genes: 1182738.3.4372.peg

11. (R)-4-Phosphopantothenate:L-Cysteine Ligase Ec:6.3.2.5
   D-4-Phosphopantothenate + CTP + L-cysteine → N-((R)-4-Phosphopantothenoyl)-L-cysteine + CMP + proton + Diphosphate  (cytosol)
   Genes: 1182738.3.4372.peg

12. acyl-carrier protein synthase, EC 2.7.8.7
   apoprotein + Coenzyme A → acyl carrier protein + proton + adenosine 3,5-bismonophosphate(4-)  (cytosol)
   Genes: A31Q_RS06775

13. [acyl-carrier-protein] phosphodiesterase, EC 3.1.4.14
   acyl carrier protein + Water → apoprotein + proton + Pantetheine 4-phosphate  (cytosol)
   Genes: A31Q_RS18065